Path2Models BMID000000140877: Biosynthesis of ansamycins
Organism: Legionella pneumophila subsp. pneumophila (strain Philadelphia 1 / ATCC 33152 / DSM 7513)
1 reaction and 1 gene.
The model assigns no subsystems; reactions are grouped by the KEGG pathway of their KEGG reaction, so a group may be only a fragment of its pathway. Arrows are two-way because the pipeline did not curate directions.

- sedoheptulose 7-phosphate(2-) + 1-deoxy-1-imino-D-erythrose 4-phosphate <-> 3-amino-3-deoxy-D-fructose 6-phosphate + D-ribose 5-phosphate in the intracellular. sedoheptulose-7-phosphate:D-glyceraldehyde-3-phosphate glycolaldehydetransferase (EC 2.2.1.-, 2.2.1.1), encoded by lpg0139.